Cardiolipin Biosynthesis CL(i-12:0/i-14:0/16:0/a-17:0) (SMP0500761)

Organism: Mus musculus
Category: Metabolite Pathway / Metabolic

Summary
Cardiolipin (CL) is an important component of the inner mitochondrial membrane where it constitutes about 20% of the total lipid composition. It is essential for the optimal function of numerous enzymes that are involved in mitochondrial energy metabolism (Wikipedia). Cardiolipin biosynthesis occurs mainly in the mitochondria, but there also exists an alternative synthesis route for CDP-diacylglycerol that takes place in the endoplasmic reticulum. This second route may supplement this pathway. All membrane-localized enzymes are coloured dark green in the image. First, dihydroxyacetone phosphate (or glycerone phosphate) from glycolysis is used by the cytosolic enzyme glycerol-3-phosphate dehydrogenase [NAD(+)] to synthesize sn-glycerol 3-phosphate. Second, the mitochondrial outer membrane enzyme glycerol-3-phosphate acyltransferase esterifies an acyl-group to the sn-1 position of sn-glycerol 3-phosphate to form 1-acyl-sn-glycerol 3-phosphate (lysophosphatidic acid or LPA). Third, the enzyme 1-acyl-sn-glycerol-3-phosphate acyltransferase converts LPA into phosphatidic acid (PA or 1,2-diacyl-sn-glycerol 3-phosphate) by esterifying an acyl-group to the sn-2 position of the glycerol backbone. PA is then transferred to the inner mitochondrial membrane to continue cardiolipin synthesis. Fourth, magnesium-dependent phosphatidate cytidylyltransferase catalyzes the conversion of PA into CDP-diacylglycerol. Fifth, CDP-diacylglycerol--glycerol-3-phosphate 3-phosphatidyltransferase synthesizes phosphatidylglycerophosphate (PGP). Sixth, phosphatidylglycerophosphatase and protein-tyrosine phosphatase dephosphorylates PGP to form phosphatidylglycerol (PG). Last, cardiolipin synthase catalyzes the synthesis of cardiolipin by transferring a phosphatidyl group from a second CDP-diacylglycerol to PG. It requires a divalent metal cation cofactor.

Proteins
Glycerol-3-phosphate dehydrogenase [NAD(+)], cytoplasmic (Gpd1, P13707); Glycerol-3-phosphate dehydrogenase [NAD(+)], cytoplasmic (Gpd1, Q5DTS5); 1-Acyl-sn-glycerol-3-phosphate acyltransferase epsilon (Agpat5, Q9D1E8); 1-acyl-sn-glycerol-3-phosphate acyltransferase epsilon (Agpat5, Q8CGN6); Phosphatidate cytidylyltransferase 2 (Cds2, Q99L43); Phosphatidate cytidylyltransferase 2 (Cds2, Q6NSU1); CDP-diacylglycerol--glycerol-3-phosphate 3-phosphatidyltransferase, mitochondrial (Pgs1, Q8BHF7); CDP-diacylglycerol--glycerol-3-phosphate 3-phosphatidyltransferase, mitochondrial (Pgs1, Q8R4R7); Phosphatidylglycerophosphatase and protein-tyrosine phosphatase 1 (Ptpmt1, Q66GT5); Phosphatidylglycerophosphatase and protein-tyrosine phosphatase 1 (Ptpmt1, Q9D622); Glycerol-3-phosphate acyltransferase; Cardiolipin synthase

Genes in the diagram
Gpam, Crls1

Metabolites
CDP-DG(i-12:0/i-14:0); Coenzyme A; Cytidine monophosphate; Cytidine triphosphate; Dihydroxyacetone phosphate; Glycerol 3-phosphate; Hydrogen Ion; Isododecanoyl-CoA; Isotetradecanoyl-CoA; LysoPA(i-12:0/0:0); NAD; NADH; PA(i-12:0/i-14:0); PG(16:0/16:0); PGP(i-12:0/i-14:0); Phosphate; Pyrophosphate; Water

Reactions among these elements
1. Dihydroxyacetone phosphate + NADH => Glycerol 3-phosphate + NAD; catalyst: Glycerol-3-phosphate dehydrogenase [NAD(+)], cytoplasmic (Gpd1)
2. Isododecanoyl-CoA + Glycerol 3-phosphate => Coenzyme A + LysoPA(i-12:0/0:0); catalyst: Glycerol-3-phosphate acyltransferase
3. LysoPA(i-12:0/0:0) + Isotetradecanoyl-CoA => PA(i-12:0/i-14:0) + Coenzyme A; catalyst: 1-Acyl-sn-glycerol-3-phosphate acyltransferase epsilon
4. Cytidine triphosphate + PA(i-12:0/i-14:0) => Pyrophosphate + CDP-DG(i-12:0/i-14:0); catalyst: Phosphatidate cytidylyltransferase 2
5. CDP-DG(i-12:0/i-14:0) + Glycerol 3-phosphate => PGP(i-12:0/i-14:0) + Cytidine monophosphate; catalyst: CDP-diacylglycerol--glycerol-3-phosphate 3-phosphatidyltransferase, mitochondrial

References
PMID 3027100, PMID 3755721, PMID 3015943, PMID 1721057, PMID 16682971, PMID 16141072